# Riboflavin metabolism - Helicobacter pylori oki102
KEGG pathway hpyb00740
Organism: Helicobacter pylori oki102 (Prokaryotes > Bacteria > Campylobacterota > Helicobacter)
Derived from the reference map by orthology, which does not show that the pathway is active here.
Class: Metabolism > Metabolism of cofactors and vitamins

Riboflavin biosynthesis, plants and bacteria, GTP => riboflavin/FMN/FAD (module M00125, partly present):
1. GTP => 2,5-Diamino-6-(5-phospho-D-ribosylamino)pyrimidin-4(3H)-one. GTP + 4 H2O <=> Formate + 2,5-Diamino-6-(5-phospho-D-ribosylamino)pyrimidin-4(3H)-one + 2 Orthophosphate (R00425, EC 3.5.4.25). Catalysed by GTP cyclohydrolase II: HPOKI102_03035; 3,4-dihydroxy 2-butanone 4-phosphate synthase / GTP cyclohydrolase II: HPOKI102_03025.
2. 2,5-Diamino-6-(5-phospho-D-ribosylamino)pyrimidin-4(3H)-one => 5-Amino-6-(5'-phosphoribosylamino)uracil. 2,5-Diamino-6-(5-phospho-D-ribosylamino)pyrimidin-4(3H)-one + H2O <=> 5-Amino-6-(5'-phosphoribosylamino)uracil + Ammonia (R03459, EC 3.5.4.26). Catalysed by diaminohydroxyphosphoribosylaminopyrimidine deaminase / 5-amino-6-(5-phosphoribosylamino)uracil reductase: HPOKI102_07605.
3. 5-Amino-6-(5'-phosphoribosylamino)uracil => 5-Amino-6-(5'-phospho-D-ribitylamino)uracil. 5-Amino-6-(5'-phospho-D-ribitylamino)uracil + NADP+ <=> 5-Amino-6-(5'-phosphoribosylamino)uracil + NADPH + H+ (R03458, EC 1.1.1.193). Catalysed by diaminohydroxyphosphoribosylaminopyrimidine deaminase / 5-amino-6-(5-phosphoribosylamino)uracil reductase: HPOKI102_07605.
4. 5-Amino-6-(5'-phospho-D-ribitylamino)uracil => 5-Amino-6-(1-D-ribitylamino)uracil. Reaction R07280. No gene is listed for this step.
5. New starting compound: D-Ribulose 5-phosphate => L-3,4-Dihydroxybutan-2-one 4-phosphate. D-Ribulose 5-phosphate <=> L-3,4-Dihydroxybutan-2-one 4-phosphate + Formate (R07281, EC 4.1.99.12). Catalysed by 3,4-dihydroxy 2-butanone 4-phosphate synthase / GTP cyclohydrolase II: HPOKI102_03025.
6. 5-Amino-6-(1-D-ribitylamino)uracil + L-3,4-Dihydroxybutan-2-one 4-phosphate => 6,7-Dimethyl-8-(D-ribityl)lumazine. 5-Amino-6-(1-D-ribitylamino)uracil + L-3,4-Dihydroxybutan-2-one 4-phosphate <=> 6,7-Dimethyl-8-(D-ribityl)lumazine + 2 H2O + Orthophosphate (R04457, EC 2.5.1.78). Catalysed by 6,7-dimethyl-8-ribityllumazine synthase: ribH (HPOKI102_00010).
7. 6,7-Dimethyl-8-(D-ribityl)lumazine => Riboflavin. 2 6,7-Dimethyl-8-(D-ribityl)lumazine <=> Riboflavin + 5-Amino-6-(1-D-ribitylamino)uracil (R00066, EC 2.5.1.9). Catalysed by riboflavin synthase: HPOKI102_08080.
8. Riboflavin => FMN. ATP + Riboflavin <=> ADP + FMN (R00549, EC 2.7.1.26). Catalysed by riboflavin kinase / FMN adenylyltransferase: HPOKI102_02100.
9. FMN => FAD. ATP + FMN <=> Diphosphate + FAD (R00161, EC 2.7.7.2). Catalysed by riboflavin kinase / FMN adenylyltransferase: HPOKI102_02100.

Further reactions:
  Dimethylallyl phosphate + Reduced FMN => Prenylated FMNH2. Dimethylallyl phosphate + Reduced FMN <=> Prenylated FMNH2 + Orthophosphate (R11225, EC 2.5.1.129). Catalysed by flavin prenyltransferase: HPOKI102_07460.
  Prenol => Dimethylallyl phosphate. Prenol + ATP <=> Dimethylallyl phosphate + ADP (R12897, EC 2.7.1.-). Catalysed by hydroxyethylthiazole kinase: HPOKI102_02800.
